Pathway: Arginine biosynthesis - Anaplasma phagocytophilum JM
KEGG pathway apha00220
Organism: Anaplasma phagocytophilum JM (Prokaryotes > Bacteria > Alphaproteobacteria > Anaplasma)
Projected from a reference pathway through KEGG orthologs, so not all of it need apply to this organism.
Class: Metabolism > Amino acid metabolism

## Reactions
- N-Acetyl-L-glutamate => N-Acetyl-L-glutamate 5-phosphate. ATP + N-Acetyl-L-glutamate <=> ADP + N-Acetyl-L-glutamate 5-phosphate (R02649, EC 2.7.2.8). Catalysed by acetylglutamate kinase: WSQ_02060.
- N-Acetyl-L-glutamate 5-semialdehyde => N-Acetylornithine. N-Acetylornithine + 2-Oxoglutarate <=> N-Acetyl-L-glutamate 5-semialdehyde + L-Glutamate (R02283, EC 2.6.1.11). Catalysed by acetylornithine/N-succinyldiaminopimelate aminotransferase: argD (WSQ_04360).
- Ammonia => L-Glutamine. ATP + L-Glutamate + Ammonia <=> ADP + Orthophosphate + L-Glutamine (R00253, EC 6.3.1.2). Catalysed by glutamine synthetase: WSQ_04900, glnA (WSQ_05820).
- L-Glutamine => Carbamoyl phosphate. 2 ATP + L-Glutamine + HCO3- + H2O <=> 2 ADP + Orthophosphate + L-Glutamate + Carbamoyl phosphate (R00575, EC 6.3.5.5). Catalysed by carbamoyl-phosphate synthase large subunit: WSQ_01190; carbamoyl-phosphate synthase small subunit: WSQ_01850.
- L-Glutamate <=> Ammonia. L-Glutamate + NAD+ + H2O <=> 2-Oxoglutarate + Ammonia + NADH + H+ (R00243, EC 1.4.1.2). Catalysed by glutamate dehydrogenase: WSQ_02665.
- L-Glutamine => Ammonia. L-Glutamine + H2O <=> L-Glutamate + Ammonia (R00256, EC 3.5.1.2, 6.3.5.5). Catalysed by carbamoyl-phosphate synthase large subunit: WSQ_01190; carbamoyl-phosphate synthase small subunit: WSQ_01850; phosphoribosylformylglycinamidine synthase subunit PurQ / glutaminase: WSQ_01070.
- 2-Oxoglutarate => L-Glutamate. L-Aspartate + 2-Oxoglutarate <=> Oxaloacetate + L-Glutamate (R00355, EC 2.6.1.1). Catalysed by aspartate aminotransferase: WSQ_03130.
